One subsystem of miBC2022_Adlercreutzia_agrestimuris_DSM109821-draft (thh32/MiMiC2), a genome-scale metabolic model of an organism or community that the file does not name: 3 reactions and 1 gene.

- UDP-glucose ⇌ UDP-galactose in the cytosol. UDPglucose 4-epimerase (EC 5.1.3.2), encoded by NODE_1_length_816679_cov_539.332728_731523_730432.
- UDP-N-acetylglucosamine ⇌ UDP-N-acetyl-D-galactosamine in the cytosol. UDP-N-acetyl-D-glucosamine 4-epimerase (EC 5.1.3.7), encoded by NODE_1_length_816679_cov_539.332728_731523_730432.
- dTDPglucose ⇌ dTDP-galactose in the cytosol. dTDPglucose 4-epimerase (EC 5.1.3.2), encoded by NODE_1_length_816679_cov_539.332728_731523_730432.

Subsystem: UDP-alpha-D-galactose biosynthesis